Fatty acid degradation - Helicobacter pylori SouthAfrica20
KEGG pathway hpys00071
Organism: Helicobacter pylori SouthAfrica20 (Prokaryotes > Bacteria > Campylobacterota > Helicobacter)
Projected from a reference pathway through KEGG orthologs, so not all of it need apply to this organism.
Class: Metabolism > Lipid metabolism

## Reactions
* 3-Oxohexanoyl-CoA <=> Butanoyl-CoA + Acetyl-CoA. Acetyl-CoA + Butanoyl-CoA <=> CoA + 3-Oxohexanoyl-CoA (R01177, EC 2.3.1.9). Catalysed by acetyl-CoA C-acetyltransferase: HPSA20_0721.
* Acetoacetyl-CoA <=> Acetyl-CoA. 2 Acetyl-CoA <=> CoA + Acetoacetyl-CoA (R00238, EC 2.3.1.9). Catalysed by acetyl-CoA C-acetyltransferase: HPSA20_0721.

## Compounds on the reference map, across all species
CoA; Acetyl-CoA; Aldehyde; Butanoyl-CoA; Palmitoyl-CoA; Fatty acid; Primary alcohol; Acyl-carrier protein; Hexadecanoic acid; Acetoacetyl-CoA; Reduced rubredoxin; Oxidized rubredoxin; Glutarate; Hexadecanal; Glutaryl-CoA; Long-chain fatty acid; 1-Hexadecanol; Crotonoyl-CoA; (S)-3-Hydroxybutanoyl-CoA; Alkane; Lauroyl-CoA; Octanoyl-CoA; Tetradecanoyl-CoA; L-Palmitoylcarnitine; 2-trans-Dodecenoyl-CoA; omega-Hydroxy fatty acid; (R)-3-Hydroxybutanoyl-CoA; alpha-Hydroxy fatty acid; (S)-3-Hydroxyhexadecanoyl-CoA; 3-Oxopalmitoyl-CoA; (S)-3-Hydroxytetradecanoyl-CoA; 3-Oxotetradecanoyl-CoA; (S)-3-Hydroxydodecanoyl-CoA; 3-Oxododecanoyl-CoA; (S)-Hydroxydecanoyl-CoA; 3-Oxodecanoyl-CoA; (S)-3-Hydroxyoctanoyl-CoA; 3-Oxooctanoyl-CoA; (S)-Hydroxyhexanoyl-CoA; 3-Oxohexanoyl-CoA; Hexanoyl-CoA; trans-Hex-2-enoyl-CoA; trans-Hexadec-2-enoyl-CoA; trans-Tetradec-2-enoyl-CoA; Decanoyl-CoA; trans-Dec-2-enoyl-CoA; trans-Oct-2-enoyl-CoA; trans,cis-Lauro-2,6-dienoyl-CoA; cis,cis-3,6-Dodecadienoyl-CoA; Long-chain acyl-[acyl-carrier protein]

## Related pathways
* Citrate cycle (TCA cycle); Fatty acid biosynthesis; Glycerolipid metabolism; Glyoxylate and dicarboxylate metabolism; Butanoate metabolism
